One subsystem of 382_genome (pavan-kumar-s/community_modelling), a genome-scale metabolic model of an organism or community that the file does not name: 10 reactions and 10 genes.

1. pyruvate:NAD+ 2-oxidoreductase (CoA-acetylating), EC 1.2.4.1
   Pyruvate + NAD + CoA -> CO2 + NADH + Acetyl-CoA  (cytosol)
   Genes: NODE_1_3413660_3416320 or NODE_1_2861239_2862651 or NODE_1_3418450_3419823 or NODE_1_2860076_2861224 or NODE_1_3416959_3418227 or NODE_1_4004060_4005268

2. glycine synthase, EC 1.4.4.2
   NAD + Glycine + Tetrahydrofolate -> CO2 + NH3 + NADH + 5-10-Methylenetetrahydrofolate  (cytosol)
   Genes: NODE_1_1550279_1547409 or NODE_1_1551904_1550816 or NODE_1_2861239_2862651 or NODE_1_3418450_3419823

3. Dihydrolipoamide:NAD+ oxidoreductase, EC 1.8.1.4, 1.6.4.3
   NAD + Dihydrolipoamide <-> H+ + NADH + Lipoamide  (cytosol)
   Genes: NODE_1_2861239_2862651 or NODE_1_3418450_3419823

4. 2-oxoadipate dehydrogenase complex, EC 1.2.4.2
   H+ + NAD + CoA + 2-Oxoadipate -> CO2 + NADH + Glutaryl-CoA  (cytosol)
   Genes: NODE_1_4001238_4004036 or NODE_1_2857320_2860022 or NODE_1_4004060_4005268 or NODE_1_2861239_2862651 or NODE_1_3418450_3419823 or NODE_1_2860076_2861224

5. S-Aminomethyldihydrolipoylprotein:(6S)-tetrahydrofolate aminomethyltransferase (ammonia-forming), EC 2.1.2.10
   H2O + 5-10-Methenyltetrahydrofolate <-> H+ + 5-Formyltetrahydrofolate  (cytosol)
   Genes: NODE_1_1551904_1550816

6. 2-Oxoglutarate dehydrogenase complex, EC 1.2.4.2
   NAD + 2-Oxoglutarate + CoA -> CO2 + NADH + Succinyl-CoA  (cytosol)
   Genes: NODE_1_4001238_4004036 or NODE_1_2857320_2860022 or NODE_1_4004060_4005268 or NODE_1_2861239_2862651 or NODE_1_3418450_3419823 or NODE_1_2860076_2861224

7. enzyme N6-(dihydrolipoyl)lysine:NAD+ oxidoreductase, EC 1.8.1.4, 1.6.4.3
   NAD + Dihydrolipoamide-E <-> H+ + NADH + Enzyme N6-(lipoyl)lysine  (cytosol)
   Genes: NODE_1_2861239_2862651 or NODE_1_3418450_3419823

8. glycine:lipoylprotein oxidoreductase (decarboxylating and acceptor-aminomethylating), EC 1.4.4.2
   H+ + Glycine + Lipoylprotein <-> CO2 + S-Aminomethyldihydrolipoylprotein  (cytosol)
   Genes: NODE_1_1550279_1547409

9. S-aminomethyldihydrolipoylprotein:(6S)-tetrahydrofolate aminomethyltransferase (ammonia-forming), EC 2.1.2.10
   Tetrahydrofolate + S-Aminomethyldihydrolipoylprotein -> NH3 + 5-10-Methylenetetrahydrofolate + Dihydrolipolprotein  (cytosol)
   Genes: NODE_1_1551904_1550816

10. dihydrolipoylprotein:NAD+ oxidoreductase, EC 1.8.1.4, 1.6.4.3
   NAD + Dihydrolipolprotein <-> H+ + NADH + Lipoylprotein  (cytosol)
   Genes: NODE_1_2861239_2862651 or NODE_1_3418450_3419823

Genes: NODE_1_3413660_3416320, NODE_1_2861239_2862651, NODE_1_3418450_3419823, NODE_1_2860076_2861224, NODE_1_3416959_3418227, NODE_1_4004060_4005268, NODE_1_1550279_1547409, NODE_1_1551904_1550816, NODE_1_4001238_4004036, NODE_1_2857320_2860022

Subsystem: glycine cleavage